MGYG000308428.gff (ParkinsonLab/ChickenGIT_modeling): dTDP-L-rhamnose biosynthesis
Organism: an organism or community that the file does not name
5 reactions and 1 gene.

- Glucose-1-phosphate <=> D-glucose-6-phosphate in the cytosol. alpha-D-Glucose 1-phosphate 1,6-phosphomutase (EC 5.4.2.2, 2.7.5.1), encoded by MGYG000308428_8_57136_55766. KEGG R08639; MetaNetX MNXR102548.
- Ribose 1-phosphate <=> ribose-5-phosphate in the cytosol. D-Ribose 1,5-phosphomutase (EC 5.4.2.2, 2.7.5.1), encoded by MGYG000308428_8_57136_55766. MetaNetX MNXR106810.
- alpha-D-Hexose 1-phosphate <=> alpha-D-Hexose 6-phosphate in the cytosol. alpha-D-Hexose 1-phosphate 1,6-phosphomutase (EC 5.4.2.2, 2.7.5.1), encoded by MGYG000308428_8_57136_55766. KEGG R03319; MetaNetX MNXR108091.
- Glucose-1-phosphate <=> beta-D-Glucose 6-phosphate in the cytosol. alpha-D-glucose 1,6-phosphomutase (EC 5.4.2.2, 2.7.5.1), encoded by MGYG000308428_8_57136_55766.
- Ribose 1-phosphate <=> alpha-D-Ribose 5-phosphate in the cytosol. D-Ribose 1,5-phosphomutase (EC 5.4.2.2, 2.7.5.1), encoded by MGYG000308428_8_57136_55766.